One subsystem of Model Exported from COBRA Toolbox (pauljensen/tigerpy), a genome-scale metabolic model of an organism or community that the file does not name: 5 reactions and 6 genes.
The model file names no subsystems; reactions are grouped by the subsystem or pathway that their identifiers have in BiGG, VMH, KEGG or MetaCyc, so a group may be only a fragment of its pathway.

- H+ + NADH + Glycerone-phosphate => NAD + Glycerol-3-phosphate in the cytosol. sn-Glycerol-3-phosphate:NAD+ 2-oxidoreductase (EC 1.1.1.94), encoded by SMU_323.
- Glycerol-3-phosphate + CDP-diacylglycerol => CMP + Phosphatidylglycerophosphate in the cytosol. CDPdiacylglycerol:sn-glycerol-3-phosphate 3-phosphatidyltransferase (EC 2.7.8.5), encoded by SMU_2151.
- H2O + Phosphatidylglycerophosphate => Phosphate + H+ + Phosphatidylglycerol in the cytosol. Phosphatidylglycerophosphate phosphohydrolase (EC 3.1.3.27), encoded by SMU_Gap3.
- 2 Phosphatidylglycerol => Glycerol + Cardiolipin in the cytosol. cardiolipin synthase (EC 2.7.8.-), encoded by SMU_988.
- CTP + 1,2-diacyl-sn-glycerol 3-phosphate => PPi + H+ + CDP-diacylglycerol in the cytosol. CTP:phosphatidate cytidyltransferase (EC 2.7.7.41), encoded by SMU_1785 or SMU_1593c.

Genes: SMU_323, SMU_1785, SMU_1593c, SMU_2151, SMU_Gap3, SMU_988

Subsystem: Glycerophospholipid metabolism